KBase model GCF_000697965.2: Glycolysis / Gluconeogenesis
Organism: Ensifer adhaerens
23 reactions and 45 genes.
The model file names no subsystems; reactions are grouped by the subsystem or pathway that their identifiers have in BiGG, VMH, KEGG or MetaCyc, so a group may be only a fragment of its pathway.

1. ATP:oxaloacetate carboxy-lyase (transphosphorylating;phosphoenolpyruvate-forming), EC 4.1.1.49
   ATP + Oxaloacetate → ADP + CO2 + Phosphoenolpyruvate  (cytosol)
   Genes: FA04_RS17970

2. ATP:pyruvate 2-O-phosphotransferase, EC 2.7.1.40
   ATP + Pyruvate ⇌ ADP + Phosphoenolpyruvate + H+  (cytosol)
   Genes: pyk [FA04_RS15150]

3. 2-phospho-D-glycerate hydro-lyase (phosphoenolpyruvate-forming), EC 4.2.1.11
   2-Phospho-D-glycerate ⇌ H2O + Phosphoenolpyruvate  (cytosol)
   Genes: eno [FA04_RS06035]

4. GTP:oxaloacetate carboxy-lyase (adding GTP;phosphoenolpyruvate-forming), EC 4.1.1.32
   Oxaloacetate + GTP → CO2 + GDP + Phosphoenolpyruvate  (cytosol)
   Genes: FA04_RS20330

5. (S)-Lactate:NAD+ oxidoreductase, EC 1.1.1.27
   NAD + L-Lactate ⇌ NADH + Pyruvate + H+  (cytosol)
   Genes: FA04_RS12485

6. pyruvate:thiamin diphosphate acetaldehydetransferase (decarboxylating), EC 1.2.4.1, 2.2.1.6, 4.1.1.1
   Pyruvate + TPP + H+ → CO2 + 2-Hydroxyethyl-ThPP  (cytosol)
   Genes: (FA04_RS10540 and ilvN [FA04_RS10535]) or FA04_RS20040 or (pdhA [FA04_RS06045] and FA04_RS06050)

7. 2-(alpha-Hydroxyethyl)thiamine diphosphate:lipoamide, EC 1.2.4.1
   Lipoamide + 2-Hydroxyethyl-ThPP ⇌ TPP + S-Acetyldihydrolipoamide  (cytosol)
   Genes: FA04_RS20040 or (pdhA [FA04_RS06045] and FA04_RS06050)

8. acetyl-CoA:enzyme N6-(dihydrolipoyl)lysine S-acetyltransferase, EC 2.3.1.12
   Acetyl-CoA + Dihydrolipoamide ⇌ CoA + S-Acetyldihydrolipoamide  (cytosol)
   Genes: FA04_RS06055

9. glycogen synthase (ADPGlc), EC 2.4.1.21
   ADPglucose + glycogen(n-1) ⇌ ADP + Glycogen  (cytosol)
   Genes: glgA [FA04_RS15435]

10. 2-Phospho-D-glycerate 2,3-phosphomutase, EC 5.4.2.1, 5.4.2.11, 5.4.2.12
   2-Phospho-D-glycerate ⇌ 3-Phosphoglycerate  (cytosol)
   Genes: FA04_RS21120 and FA04_RS18340 and FA04_RS25570

11. ATP:3-phospho-D-glycerate 1-phosphotransferase, EC 2.7.2.3
   ATP + 3-Phosphoglycerate ⇌ ADP + 1,3-Bisphospho-D-glycerate  (cytosol)
   Genes: FA04_RS15010

12. D-Glyceraldehyde-3-phosphate:NAD+ oxidoreductase(phosphorylating), EC 1.2.1.12, 1.2.1.59
   NAD + Phosphate + Glyceraldehyde3-phosphate ⇌ NADH + H+ + 1,3-Bisphospho-D-glycerate  (cytosol)
   Genes: gap [FA04_RS15000]

13. 3-Phospho-D-glyceroyl phosphate phosphohydrolase, EC 3.6.1.7
   H2O + 1,3-Bisphospho-D-glycerate → Phosphate + H+ + 3-Phosphoglycerate  (cytosol)
   Genes: FA04_RS26455

14. D-Glyceraldehyde-3-phosphate:NADP+ oxidoreductase(phosphorylating), EC 1.2.1.13, 1.2.1.59
   NADPH + H+ + 1,3-Bisphospho-D-glycerate → NADP + Phosphate + Glyceraldehyde3-phosphate  (cytosol)
   Genes: gap [FA04_RS15000]

15. D-glyceraldehyde-3-phosphate aldose-ketose-isomerase, EC 5.3.1.1
   Glyceraldehyde3-phosphate ⇌ Glycerone-phosphate  (cytosol)
   Genes: tpiA [FA04_RS05970] and FA04_RS11240

16. Ethanol:NAD+ oxidoreductase, EC 1.1.1.1, 1.1.1.71
   NAD + Ethanol ⇌ NADH + H+ + Acetaldehyde  (cytosol)
   Genes: FA04_RS13030 and FA04_RS08690 and adhP [FA04_RS07110] and FA04_RS11175 and adhP [FA04_RS01960] and FA04_RS14300 and FA04_RS03425

17. Acetaldehyde:NAD+ oxidoreductase, EC 1.2.1.3, 1.2.1.5
   H2O + NAD + Acetaldehyde → NADH + Acetate + 2 H+  (cytosol)
   Genes: FA04_RS19970 and FA04_RS16150 and FA04_RS11180 and FA04_RS27380 and FA04_RS18145 and FA04_RS30180 and FA04_RS20320 and FA04_RS26250 and FA04_RS22335 and FA04_RS13350 and adh [FA04_RS12040] and FA04_RS27170

18. Acetate:CoA ligase (AMP-forming), EC 6.2.1.1
   ATP + CoA + Acetate ⇌ PPi + AMP + Acetyl-CoA + H+  (cytosol)
   Genes: acs [FA04_RS17660] and FA04_RS13725 and FA04_RS17680

19. alpha-D-Glucose 1-phosphate 1,6-phosphomutase, EC 5.4.2.2, 5.4.2.5
   Glucose-1-phosphate ⇌ D-glucose-6-phosphate  (cytosol)
   Genes: FA04_RS15440

20. alpha-D-Glucose 6-phosphate ketol-isomerase, EC 5.1.3.15, 5.3.1.9
   D-glucose-6-phosphate ⇌ beta-D-Glucose 6-phosphate  (cytosol)
   Genes: pgi [FA04_RS00580]

21. beta-D-Glucose 6-phosphate ketol-isomerase, EC 5.3.1.9
   beta-D-Glucose 6-phosphate ⇌ D-fructose-6-phosphate  (cytosol)
   Genes: pgi [FA04_RS00580]

22. ATP:beta-D-glucose 6-phosphotransferase, EC 2.7.1.1, 2.7.1.2
   ATP + beta-D-Glucose ⇌ ADP + H+ + beta-D-Glucose 6-phosphate  (cytosol)
   Genes: FA04_RS18325

23. D-glucose 1-epimerase, EC 5.1.3.3
   D-Glucose ⇌ beta-D-Glucose  (cytosol)
   Genes: FA04_RS16955